One subsystem of SRR9222313.asm1 (Gibbons-Lab/2021_microbiome_course_data), a genome-scale metabolic model of an organism or community that the file does not name: 3 reactions and 6 genes.
The model file names no subsystems; reactions are grouped by the subsystem or pathway that their identifiers have in BiGG, VMH, KEGG or MetaCyc, so a group may be only a fragment of its pathway.

reaction | equation | compartment | EC | gene rule | PMID
GABA transport via ABC system  periplasm | 4-Aminobutanoate [periplasm] + ATP [cytosol] + H2O [cytosol] → 4-Aminobutanoate [cytosol] + ADP [cytosol] + H+ [cytosol] + Phosphate [cytosol] | several | - | k141_17_22 and k141_25_219 | -
Phenylacetaldehyde transport via ABC system  periplasm | ATP [cytosol] + H2O [cytosol] + Phenylacetaldehyde [periplasm] → ADP [cytosol] + H+ [cytosol] + Phenylacetaldehyde [cytosol] + Phosphate [cytosol] | several | - | k141_13_178 | -
Urea transport via ABC system (periplasm) | ATP [cytosol] + H2O [cytosol] + Urea [periplasm] → ADP [cytosol] + H+ [cytosol] + Phosphate [cytosol] + Urea [cytosol] | several | - | k141_40_197 and k141_40_199 and k141_40_200 | -

Genes: k141_17_22, k141_25_219, k141_13_178, k141_40_197, k141_40_199, k141_40_200

Subsystem: Transport, ABC system